Path2Models BMID000000141062: Benzoate degradation
Organism: Klebsiella pneumoniae subsp. pneumoniae (strain HS11286)
27 reactions and 40 genes.
The model assigns no subsystems; reactions are grouped by the KEGG pathway of their KEGG reaction, so a group may be only a fragment of its pathway. Arrows are two-way because the pipeline did not curate directions.

1. (S)-3-Hydroxybutanoyl-CoA hydro-lyase, EC 4.2.1.-, 4.2.1.116, 4.2.1.17, 4.2.1.55
   H2O + crotonoyl-CoA(4-) <-> (S)-3-hydroxybutanoyl-CoA(4-)  (intracellular)
   Genes: KPHS_01860 or KPHS_23740 or KPHS_37920
   KEGG R03026

2. (S)-3-Hydroxybutanoyl-CoA:NADP+ oxidoreductase, EC 1.1.1.157, 1.1.1.35
   H(+) + acetoacetyl-CoA(4-) + NADPH <-> (S)-3-hydroxybutanoyl-CoA(4-) + NADP(+)  (intracellular)
   Genes: KPHS_23760 or KPHS_30350 or KPHS_01860 or KPHS_37920
   KEGG R01976

3. 4-hydroxybenzoate,NADPH:oxygen oxidoreductase (3-hydroxylating), EC 1.14.13.2, 1.14.13.33
   H2O + 3,4-dihydroxybenzoate + NADP(+) <-> H(+) + 4-hydroxybenzoate + dioxygen + NADPH  (intracellular)
   Genes: KPHS_06700
   KEGG R01298

4. 4-hydroxybenzoate,NADH:oxygen oxidoreductase (3-hydroxylating), EC 1.14.13.33
   H2O + 3,4-dihydroxybenzoate + NAD(+) <-> H(+) + NADH(2-) + 4-hydroxybenzoate + dioxygen  (intracellular)
   Genes: KPHS_06700
   KEGG R01296

5. benzene,NADH:oxygene 1,2-oxidoreductase, EC 1.14.12.3
   H(+) + NADH(2-) + benzene + dioxygen <-> cis-1,2-dihydrobenzene-1,2-diol + NAD(+)  (intracellular)
   Genes: KPHS_44330 or KPHS_44390
   KEGG R03543

6. (1R,6S)-1,6-dihydroxycyclohexa-2,4-diene-1-carboxylate:NAD+ oxidoreductase (decarboxylating), EC 1.3.1.25
   NADH(2-) + CO(2) + catechol <-> (1R,6S)-1,6-dihydroxycyclohexa-2,4-diene-1-carboxylate + NAD(+)  (intracellular)
   Genes: KPHS_28390
   KEGG R00813

7. R05621, EC 1.14.12.10
   H(+) + NADH(2-) + benzoate + dioxygen <-> (1R,6S)-1,6-dihydroxycyclohexa-2,4-diene-1-carboxylate + NAD(+)  (intracellular)
   Genes: KPHS_28400 or KPHS_28410 or KPHS_28420
   KEGG R05621

8. R05622, EC 1.14.12.10
   H(+) + benzoate + dioxygen + NADPH <-> (1R,6S)-1,6-dihydroxycyclohexa-2,4-diene-1-carboxylate + NADP(+)  (intracellular)
   Genes: KPHS_28400 or KPHS_28410 or KPHS_28420
   KEGG R05622

9. acetaldehyde:NAD+ oxidoreductase (CoA-acetylating), EC 1.2.1.10
   H(+) + NADH(2-) + acetyl-CoA(4-) <-> CoA + acetaldehyde + NAD(+)  (intracellular)
   Genes: KPHS_31000 or KPHS_31950 or KPHS_38590
   KEGG R00228

10. 4-hydroxy-2-oxopentanoate pyruvate-lyase (acetaldehyde-forming), EC 4.1.3.39
   pyruvate + acetaldehyde <-> 4-hydroxy-2-oxopentanoate  (intracellular)
   Genes: KPHS_30990
   KEGG R00750

11. R02601, EC 4.2.1.-, 4.2.1.80
   H2O + 2-Hydroxy-2,4-pentadienoate <-> 4-hydroxy-2-oxopentanoate  (intracellular)
   Genes: KPHS_31010
   KEGG R02601

12. Protocatechuate:oxygen 3,4-oxidoreductase (decyclizing), EC 1.13.11.3
   2 H(+) + 3-carboxy-cis,cis-muconate(3-) <-> 3,4-dihydroxybenzoate + dioxygen  (intracellular)
   Genes: KPHS_29260 or KPHS_29270
   KEGG R01631

13. Catechol:oxygen 1,2-oxidoreductase(decyclizing), EC 1.13.11.1
   2 H(+) + cis,cis-muconate <-> catechol + dioxygen  (intracellular)
   Genes: KPHS_28430
   KEGG R00817

14. 2,3-dihydroxybenzoate carboxy-lyase, EC 4.1.1.46
   H(+) + 2,3-dihydroxybenzoate <-> CO(2) + catechol  (intracellular)
   Genes: KPHS_01250
   KEGG R00821

15. 4-Carboxymuconolactone carboxy-lyase, EC 4.1.1.44
   H(+) + 2-(carboxylatomethyl)-5-oxo-2,5-dihydro-2-furoate(2-) <-> CO(2) + 5-oxo-4,5-dihydro-2-furylacetate  (intracellular)
   Genes: KPHS_00900 or KPHS_24510 or KPHS_25760 or KPHS_43800
   KEGG R03470

16. 4-carboxymethylbut-3-en-4-olide enol-lactonohydrolase, EC 3.1.1.24
   H2O + 5-oxo-4,5-dihydro-2-furylacetate <-> H(+) + 3-oxoadipate  (intracellular)
   Genes: KPHS_24500
   KEGG R02991

17. Succinyl-CoA:3-oxoadipate CoA-transferase, EC 2.8.3.6
   3-oxoadipate + succinyl-CoA(5-) <-> 3-oxoadipyl-CoA(5-) + succinate(2-)  (intracellular)
   Genes: KPHS_24460 or KPHS_24470
   KEGG R02990

18. Succinyl-CoA:acetyl-CoA C-acyltransferase, EC 2.3.1.-, 2.3.1.16, 2.3.1.174
   CoA + 3-oxoadipyl-CoA(5-) <-> acetyl-CoA(4-) + succinyl-CoA(5-)  (intracellular)
   Genes: KPHS_23780 or KPHS_01850 or KPHS_37930
   KEGG R00829

19. Acetyl-CoA:acetyl-CoA C-acetyltransferase, EC 2.3.1.16, 2.3.1.9
   CoA + acetoacetyl-CoA(4-) <-> 2 acetyl-CoA(4-)  (intracellular)
   Genes: KPHS_26340 or KPHS_43350
   KEGG R00238

20. 5-oxo-2,5-dihydrofuran-2-acetate delta3-delat2-isomerase, EC 5.3.3.4
   5-oxo-2,5-dihydro-2-furylacetate <-> 5-oxo-4,5-dihydro-2-furylacetate  (intracellular)
   Genes: KPHS_28440
   KEGG R04260, R06990

21. 4-carboxy-4-hydroxy-2-oxoadipate oxaloacetate-lyase (pyruvate-forming), EC 4.1.3.17, 4.1.3.-
   pyruvate + oxaloacetate <-> 2-hydroxy-4-oxobutane-1,2,4-tricarboxylate  (intracellular)
   Genes: KPHS_52180
   KEGG R00350

22. R04399, EC 4.2.1.-, 4.2.1.83
   (1E)-4-oxobut-1-ene-1,2,4-tricarboxylate + H2O <-> 2-hydroxy-4-oxobutane-1,2,4-tricarboxylate  (intracellular)
   Genes: KPHS_52190
   KEGG R04399, R04478

23. 4-hydroxy-4-methyl-2-oxoglutarate pyruvate-lyase (pyruvate-forming), EC 4.1.3.17
   2 pyruvate <-> 4-hydroxy-4-methyl-2-oxoglutarate(2-)  (intracellular)
   Genes: KPHS_52180
   KEGG R00008

24. 2-Carboxy-2,5-dihydro-5-oxofuran-2-acetate lyase (decyclizing), EC 5.5.1.2
   H(+) + 3-carboxy-cis,cis-muconate(3-) <-> 2-(carboxylatomethyl)-5-oxo-2,5-dihydro-2-furoate(2-)  (intracellular)
   Genes: KPHS_24490
   KEGG R03307

25. 2,5-Dihydro-5-oxofuran-2-acetate lyase (decyclizing), EC 5.5.1.1
   H(+) + cis,cis-muconate <-> 5-oxo-2,5-dihydro-2-furylacetate  (intracellular)
   Genes: KPHS_28450
   KEGG R03959, R06989

26. R07839, EC 5.3.3.16
   (1E)-4-oxobut-1-ene-1,2,4-tricarboxylate <-> (1E)-4-oxobut-1-ene-1,2,4-tricarboxylate  (intracellular)
   Genes: KPHS_52170
   KEGG R07839

27. R03966, EC 5.3.2.-, 5.3.2.6
   (3E)-2-oxohex-3-enedioate <-> (3E)-2-oxohex-3-enedioate  (intracellular)
   Genes: KPHS_28650
   KEGG R03966

Genes: KPHS_01860, KPHS_23740, KPHS_37920, KPHS_26340, KPHS_43350, KPHS_30990, KPHS_31010, KPHS_23780, KPHS_01850, KPHS_37930, KPHS_44330, KPHS_44390, KPHS_06700, KPHS_29260, KPHS_29270, KPHS_52190, KPHS_52170, KPHS_52180, KPHS_24490, KPHS_00900, KPHS_24510, KPHS_25760, KPHS_43800, KPHS_23760, KPHS_30350, KPHS_28390, KPHS_24500, KPHS_28440, KPHS_28450, KPHS_28430, KPHS_28400, KPHS_28410, KPHS_28420, KPHS_24460, KPHS_24470, KPHS_28650, KPHS_01250, KPHS_31000, KPHS_31950, KPHS_38590